One subsystem of AGORA2 Helicobacter pylori HP260ASii, a genome-scale metabolic model of Helicobacter pylori HP260ASii, version 2.01: 10 reactions and 11 genes.
Reactions are grouped by the subsystem they have in other AGORA2 strains.

- 2 ATP + L-glutamine + H2O + Bicarbonate => 2 ADP + Carbamoyl phosphate + L-glutamate + 2 H+ + phosphate in the cytoplasm. Carbamoyl-Phosphate Synthase (Glutamine-Hydrolysing) (EC 6.3.5.5), encoded by 1159078.3.1053_1.peg or 1159078.3.1577_4.peg.
- L-aspartate + Carbamoyl phosphate => N-Carbamoyl-L-aspartate + H+ + phosphate in the cytoplasm. aspartate carbamoyltransferase (EC 2.1.3.2), encoded by 1159078.3.572_5.peg.
- (S)-dihydroorotate + H2O <=> N-Carbamoyl-L-aspartate + H+ in the cytoplasm. Dihydroorotase (EC 3.5.2.3), encoded by 1159078.3.1513_6.peg.
- ATP + L-glutamine + H2O + UTP => ADP + CTP + L-glutamate + 2 H+ + phosphate in the cytoplasm. CTP Synthase (Glutamine) (EC 6.3.4.2), encoded by 1159078.3.590_19.peg.
- (S)-dihydroorotate + Ubiquinone-8 => Orotate + Ubiquinol-8 in the cytoplasm. dihydoorotic acid dehydrogenase (quinone8) (EC 1.3.5.2), encoded by 1159078.3.498_7.peg.
- Orotate + 5-Phospho-alpha-D-ribose 1-diphosphate => Orotidine 5-phosphate + Diphosphate in the cytoplasm. Orotidine-5-phosphate pyrophosphate phosphoribosyltransferase (EC 2.4.2.10), encoded by 1159078.3.1363_13.peg.
- H+ + Orotidine 5-phosphate => CO2 + UMP in the cytoplasm. Orotidine-5-Phosphate Decarboxylase (EC 4.1.1.23), encoded by 1159078.3.923_14.peg.
- (S)-dihydroorotate + Menaquinone 8 => Menaquinol 8 + Orotate in the cytoplasm. dihydroorotic acid (menaquinone-8) (EC 1.3.5.2), encoded by 1159078.3.498_7.peg.
- ATP + Uridine => ADP + H+ + UMP in the cytoplasm. Uridine Kinase (ATP:Uridine) (EC 2.7.1.213, 2.7.1.48), no gene assigned.
- alpha-D-Ribose 5-phosphate + uracil <=> H2O + Pseudouridine 5-phosphate in the cytoplasm. yUMP synthetase (EC 4.2.1.70), encoded by (unknown gene and HMPREF1450_RS07315) or unknown genes and HMPREF1450_RS03725 and HMPREF1450_RS02725 and unknown gene).

Subsystem: Pyrimidine synthesis